Biosynthesis of type II polyketide products in Methylobacterium sp. (strain 4-46)
Subsystem of Path2Models BMID000000141807, a genome-scale metabolic model of Methylobacterium sp. (strain 4-46). It holds 1 reaction and 7 genes.
The model assigns no subsystems; reactions are grouped by the KEGG pathway of their KEGG reaction, so a group may be only a fragment of its pathway. Arrows are two-way because the pipeline did not curate directions.

1. FMNH2:NAD+ oxidoreductase, EC 1.5.1.-, 1.5.1.29, 1.5.1.39, 1.5.1.41, 1.5.1.42
   2 H(+) + NADH(2-) + flavin mononucleotide <-> FMNH2 + NAD(+)  (intracellular)
   Genes: M446_2180 or M446_5131 or MetaCyc_GI2I_2708_MONOMER or MetaCyc_GI2I_3899_MONOMER or MetaCyc_GI2I_3928_MONOMER or MetaCyc_GI2I_4298_MONOMER or MetaCyc_GI2I_5590_MONOMER
   KEGG R05705

Genes: M446_2180, M446_5131, MetaCyc_GI2I_2708_MONOMER, MetaCyc_GI2I_3899_MONOMER, MetaCyc_GI2I_3928_MONOMER, MetaCyc_GI2I_4298_MONOMER, MetaCyc_GI2I_5590_MONOMER